A KEGG organism pathway
Organism: Brachyspira pilosicoli P43/6/78 (Prokaryotes > Bacteria > Spirochaetota > Brachyspira)
Derived from the reference map by orthology, which does not show that the pathway is active here.
Only part of this genome's gene assignments is listed here.

Reaction sequence 1 (genes listed for only part of it):
Step 1: 5-Phospho-alpha-D-ribose 1-diphosphate + L-Glutamine => 5-Phosphoribosylamine. 5-Phosphoribosylamine + Diphosphate + L-Glutamate <=> L-Glutamine + 5-Phospho-alpha-D-ribose 1-diphosphate + H2O (R01072, EC 2.4.2.14). Catalysed by amidophosphoribosyltransferase: BPP43_08675.
Step 2: 5-Phosphoribosylamine => 5'-Phosphoribosylglycinamide. ATP + 5-Phosphoribosylamine + Glycine <=> ADP + Orthophosphate + 5'-Phosphoribosylglycinamide (R04144, EC 6.3.4.13). Catalysed by phosphoribosylamine---glycine ligase: BPP43_09515.
Step 3: 5'-Phosphoribosylglycinamide => 5'-Phosphoribosyl-N-formylglycinamide. 10-Formyltetrahydrofolate + 5'-Phosphoribosylglycinamide <=> Tetrahydrofolate + 5'-Phosphoribosyl-N-formylglycinamide (R04325, EC 2.1.2.2). Catalysed by phosphoribosylglycinamide formyltransferase 1: BPP43_09130.
Step 4: 5'-Phosphoribosyl-N-formylglycinamide => 2-(Formamido)-N1-(5'-phosphoribosyl)acetamidine. ATP + 5'-Phosphoribosyl-N-formylglycinamide + L-Glutamine + H2O <=> ADP + Orthophosphate + 2-(Formamido)-N1-(5'-phosphoribosyl)acetamidine + L-Glutamate (R04463, EC 6.3.5.3). Catalysed by phosphoribosylformylglycinamidine synthase: BPP43_09400.
Step 5: 2-(Formamido)-N1-(5'-phosphoribosyl)acetamidine => Aminoimidazole ribotide. ATP + 2-(Formamido)-N1-(5'-phosphoribosyl)acetamidine <=> ADP + Orthophosphate + Aminoimidazole ribotide (R04208, EC 6.3.3.1). Catalysed by phosphoribosylformylglycinamidine cyclo-ligase: BPP43_09135.
Step 6: Aminoimidazole ribotide => 5-Carboxyamino-1-(5-phospho-D-ribosyl)imidazole. Reaction R07404.
Step 7: 5-Carboxyamino-1-(5-phospho-D-ribosyl)imidazole <=> 1-(5-Phospho-D-ribosyl)-5-amino-4-imidazolecarboxylate (R07405, EC 5.4.99.18). Catalysed by 5-(carboxyamino)imidazole ribonucleotide mutase: BPP43_09430.
Step 8: 1-(5-Phospho-D-ribosyl)-5-amino-4-imidazolecarboxylate <=> 1-(5'-Phosphoribosyl)-5-amino-4-(N-succinocarboxamide)-imidazole. ATP + 1-(5-Phospho-D-ribosyl)-5-amino-4-imidazolecarboxylate + L-Aspartate <=> ADP + Orthophosphate + 1-(5'-Phosphoribosyl)-5-amino-4-(N-succinocarboxamide)-imidazole (R04591, EC 6.3.2.6). Catalysed by phosphoribosylaminoimidazole-succinocarboxamide synthase: BPP43_09450.
Step 9: 1-(5'-Phosphoribosyl)-5-amino-4-(N-succinocarboxamide)-imidazole <=> 1-(5'-Phosphoribosyl)-5-amino-4-imidazolecarboxamide. 1-(5'-Phosphoribosyl)-5-amino-4-(N-succinocarboxamide)-imidazole <=> Fumarate + 1-(5'-Phosphoribosyl)-5-amino-4-imidazolecarboxamide (R04559, EC 4.3.2.2). Catalysed by adenylosuccinate lyase: BPP43_08510.
Step 10: 1-(5'-Phosphoribosyl)-5-amino-4-imidazolecarboxamide => 1-(5'-Phosphoribosyl)-5-formamido-4-imidazolecarboxamide. 10-Formyltetrahydrofolate + 1-(5'-Phosphoribosyl)-5-amino-4-imidazolecarboxamide <=> Tetrahydrofolate + 1-(5'-Phosphoribosyl)-5-formamido-4-imidazolecarboxamide (R04560, EC 2.1.2.3). Catalysed by phosphoribosylaminoimidazolecarboxamide formyltransferase / IMP cyclohydrolase: purH (BPP43_08320).
Step 11: 1-(5'-Phosphoribosyl)-5-formamido-4-imidazolecarboxamide <=> IMP. IMP + H2O <=> 1-(5'-Phosphoribosyl)-5-formamido-4-imidazolecarboxamide (R01127, EC 3.5.4.10). Catalysed by phosphoribosylaminoimidazolecarboxamide formyltransferase / IMP cyclohydrolase: purH.

Reaction sequence 2 (genes listed for only part of it):
Step 1: AMP => IMP. Reaction R00181.
Step 2: IMP => Inosine. IMP + H2O <=> Inosine + Orthophosphate (R01126, EC 3.1.3.5). Catalysed by 5'-nucleotidase: BPP43_04060; 5'-nucleotidase / UDP-sugar diphosphatase: BPP43_00175.
Step 3: From the substrate of step 1: AMP => Adenosine. AMP + H2O <=> Adenosine + Orthophosphate (R00183, EC 3.1.3.5). Catalysed by 5'-nucleotidase: BPP43_04060; 5'-nucleotidase / UDP-sugar diphosphatase: BPP43_00175.
Step 4: Adenosine => Inosine. Adenosine + H2O <=> Inosine + Ammonia (R01560, EC 3.5.4.4). Catalysed by purine-nucleoside/S-methyl-5'-thioadenosine phosphorylase / adenosine deaminase: BPP43_02165.
Step 5: Inosine <=> Hypoxanthine. Inosine + Orthophosphate <=> Hypoxanthine + alpha-D-Ribose 1-phosphate (R01863, EC 2.4.2.1). Catalysed by purine-nucleoside phosphorylase: BPP43_04055; purine-nucleoside/S-methyl-5'-thioadenosine phosphorylase / adenosine deaminase: BPP43_02165.
Step 6: Hypoxanthine => Xanthine. Hypoxanthine + NAD+ + H2O <=> Xanthine + NADH + H+ (R01768, EC 1.17.1.4). Catalysed by xanthine dehydrogenase FAD-binding subunit: BPP43_11565.
Step 7: Xanthine => Urate. Xanthine + NAD+ + H2O <=> Urate + NADH + H+ (R02103, EC 1.17.1.4). Catalysed by xanthine dehydrogenase FAD-binding subunit: BPP43_11565.

Reaction sequence 3 (genes listed for only part of it):
Step 1: IMP => Xanthosine 5'-phosphate. IMP + NAD+ + H2O <=> Xanthosine 5'-phosphate + NADH + H+ (R01130, EC 1.1.1.205). Catalysed by IMP dehydrogenase: BPP43_00985.
Step 2: Xanthosine 5'-phosphate => GMP. ATP + Xanthosine 5'-phosphate + Ammonia <=> AMP + Diphosphate + GMP (R01230, EC 6.3.5.2). Catalysed by GMP synthase (glutamine-hydrolysing): BPP43_03700. Alternatively: ATP + Xanthosine 5'-phosphate + L-Glutamine + H2O <=> AMP + Diphosphate + GMP + L-Glutamate (R01231, EC 6.3.5.2). Catalysed by GMP synthase (glutamine-hydrolysing): BPP43_03700.
Step 3: GMP <=> GDP. ATP + GMP <=> ADP + GDP (R00332, EC 2.7.4.8). Catalysed by guanylate kinase: BPP43_03435.
Step 4: GDP <=> GTP. Reaction R00330.

Reaction sequence 4 (genes listed for only part of it):
Step 1: IMP => N6-(1,2-Dicarboxyethyl)-AMP. GTP + IMP + L-Aspartate <=> GDP + Orthophosphate + N6-(1,2-Dicarboxyethyl)-AMP (R01135, EC 6.3.4.4). Catalysed by adenylosuccinate synthase: BPP43_10225.
Step 2: N6-(1,2-Dicarboxyethyl)-AMP => AMP. N6-(1,2-Dicarboxyethyl)-AMP <=> Fumarate + AMP (R01083, EC 4.3.2.2). Catalysed by adenylosuccinate lyase: BPP43_08510.
Step 3: AMP <=> ADP. ATP + AMP <=> 2 ADP (R00127, EC 2.7.4.3). Catalysed by adenylate kinase: BPP43_03265.
Step 4: ADP <=> ATP. Reaction R00331.

Reaction sequence 5 (genes listed for only part of it):
Step 1: GMP => Guanosine. GMP + H2O <=> Guanosine + Orthophosphate (R01227, EC 3.1.3.5). Catalysed by 5'-nucleotidase: BPP43_04060; 5'-nucleotidase / UDP-sugar diphosphatase: BPP43_00175.
Step 2: Guanosine <=> Guanine. Guanosine + Orthophosphate <=> Guanine + alpha-D-Ribose 1-phosphate (R02147, EC 2.4.2.1). Catalysed by purine-nucleoside phosphorylase: BPP43_04055; purine-nucleoside/S-methyl-5'-thioadenosine phosphorylase / adenosine deaminase: BPP43_02165.
Step 3: Guanine => Xanthine. Reaction R01676.
Step 4: Xanthine => Urate. Reaction R02103 (BPP43_11565), as in step 7 of reaction sequence 2.

Further reactions:
- D-Ribose 5-phosphate => 5-Phospho-alpha-D-ribose 1-diphosphate. ATP + D-Ribose 5-phosphate <=> AMP + 5-Phospho-alpha-D-ribose 1-diphosphate (R01049, EC 2.7.6.1). Catalysed by ribose-phosphate pyrophosphokinase: BPP43_05580.
- 1-(5'-Phosphoribosyl)-5-amino-4-imidazolecarboxamide <=> 5-Amino-4-imidazolecarboxyamide. 1-(5'-Phosphoribosyl)-5-amino-4-imidazolecarboxamide + Diphosphate <=> 5-Amino-4-imidazolecarboxyamide + 5-Phospho-alpha-D-ribose 1-diphosphate (R04378, EC 2.4.2.7). Catalysed by adenine phosphoribosyltransferase: BPP43_11060.
- Adenine => Hypoxanthine. Adenine + H2O <=> Hypoxanthine + Ammonia (R01244, EC 3.5.4.2). Catalysed by adenine deaminase: BPP43_06320.
- Hypoxanthine => IMP. IMP + Diphosphate <=> Hypoxanthine + 5-Phospho-alpha-D-ribose 1-diphosphate (R01132, EC 2.4.2.8). Catalysed by hypoxanthine phosphoribosyltransferase: BPP43_09845.
- Adenine <=> Deoxyadenosine. Deoxyadenosine + Orthophosphate <=> Adenine + 2-Deoxy-D-ribose 1-phosphate (R02557, EC 2.4.2.1). Catalysed by purine-nucleoside phosphorylase: BPP43_04055.
- dAMP <=> dADP. ATP + dAMP <=> ADP + dADP (R01547, EC 2.7.4.3). Catalysed by adenylate kinase: BPP43_03265.
- dAMP <=> Deoxyadenosine. dAMP + H2O <=> Deoxyadenosine + Orthophosphate (R02088, EC 3.1.3.5). Catalysed by 5'-nucleotidase: BPP43_04060; 5'-nucleotidase / UDP-sugar diphosphatase: BPP43_00175.
- Deoxyinosine <=> Hypoxanthine. Deoxyinosine + Orthophosphate <=> Hypoxanthine + 2-Deoxy-D-ribose 1-phosphate (R02748, EC 2.4.2.1). Catalysed by purine-nucleoside phosphorylase: BPP43_04055.
- AMP <=> Adenine. AMP + Diphosphate <=> Adenine + 5-Phospho-alpha-D-ribose 1-diphosphate (R00190, EC 2.4.2.7). Catalysed by adenine phosphoribosyltransferase: BPP43_11060.
- Adenosine <=> Adenine. Adenosine + Orthophosphate <=> Adenine + alpha-D-Ribose 1-phosphate (R01561, EC 2.4.2.1). Catalysed by purine-nucleoside phosphorylase: BPP43_04055; purine-nucleoside/S-methyl-5'-thioadenosine phosphorylase / adenosine deaminase: BPP43_02165.
- Xanthine => Xanthosine 5'-phosphate. Xanthosine 5'-phosphate + Diphosphate <=> Xanthine + 5-Phospho-alpha-D-ribose 1-diphosphate (R02142, EC 2.4.2.8). Catalysed by hypoxanthine phosphoribosyltransferase: BPP43_09845.
- Xanthosine 5'-phosphate => Xanthosine. Xanthosine 5'-phosphate + H2O <=> Xanthosine + Orthophosphate (R02719, EC 3.1.3.5). Catalysed by 5'-nucleotidase: BPP43_04060; 5'-nucleotidase / UDP-sugar diphosphatase: BPP43_00175.
- Xanthosine <=> Xanthine. Xanthosine + Orthophosphate <=> Xanthine + alpha-D-Ribose 1-phosphate (R02297, EC 2.4.2.1). Catalysed by purine-nucleoside phosphorylase: BPP43_04055.
- Carbamoyl phosphate => HCO3- + Ammonia. ATP + Ammonia + HCO3- <=> ADP + Carbamoyl phosphate + H2O (R00150, EC 2.7.2.2). Catalysed by carbamate kinase: BPP43_11550.
- ADP => dADP. dADP + Thioredoxin disulfide + H2O <=> Thioredoxin + ADP (R02017, EC 1.17.4.1). Catalysed by ribonucleoside-diphosphate reductase alpha chain: BPP43_00470; ribonucleoside-diphosphate reductase beta chain: BPP43_00475.
- ATP => AMP. ATP + H2O <=> AMP + Diphosphate (R00087, EC 3.6.1.9). Catalysed by nucleoside triphosphate diphosphatase: BPP43_00630.
- ATP => 3',5'-Cyclic AMP. ATP <=> 3',5'-Cyclic AMP + Diphosphate (R00089, EC 4.6.1.1). Catalysed by adenylate cyclase, class 2: BPP43_07825.
- Guanine => GMP. GMP + Diphosphate <=> Guanine + 5-Phospho-alpha-D-ribose 1-diphosphate (R01229, EC 2.4.2.8). Catalysed by hypoxanthine phosphoribosyltransferase: BPP43_09845.
- GDP => dGDP. dGDP + Thioredoxin disulfide + H2O <=> GDP + Thioredoxin (R02019, EC 1.17.4.1). Catalysed by ribonucleoside-diphosphate reductase alpha chain: BPP43_00470; ribonucleoside-diphosphate reductase beta chain: BPP43_00475.
- dGTP => dGMP. dGTP + H2O <=> dGMP + Diphosphate (R01855, EC 3.6.1.-). Catalysed by XTP/dITP diphosphohydrolase: BPP43_03150.
- dGMP <=> Deoxyguanosine. dGMP + H2O <=> Deoxyguanosine + Orthophosphate (R01968, EC 3.1.3.5). Catalysed by 5'-nucleotidase: BPP43_04060; 5'-nucleotidase / UDP-sugar diphosphatase: BPP43_00175.
- dGMP <=> dGDP. ATP + dGMP <=> ADP + dGDP (R02090, EC 2.7.4.8). Catalysed by guanylate kinase: BPP43_03435.
- N6-Succino-2-amino-2'-deoxyadenylate => dZMP. N6-Succino-2-amino-2'-deoxyadenylate <=> dZMP + Fumarate (R12851, EC 4.3.2.2). Catalysed by adenylosuccinate lyase: BPP43_08510.
- dZMP => dZDP. dZMP + ATP <=> dZDP + ADP (R12852, EC 2.7.4.8). Catalysed by guanylate kinase: BPP43_03435.
- Deoxyguanosine <=> Guanine. Deoxyguanosine + Orthophosphate <=> Guanine + 2-Deoxy-D-ribose 1-phosphate (R01969, EC 2.4.2.1). Catalysed by purine-nucleoside phosphorylase: BPP43_04055.
- dGTP => Deoxyguanosine. dGTP + H2O <=> Deoxyguanosine + Triphosphate (R01856, EC 3.1.5.1). Catalysed by dGTPase: BPP43_09395, BPP43_11730.
- GTP => GMP. GTP + H2O <=> GMP + Diphosphate (R00426, EC 3.6.1.9). Catalysed by nucleoside triphosphate diphosphatase: BPP43_00630.
- GTP => 3',5'-Cyclic GMP. GTP <=> 3',5'-Cyclic GMP + Diphosphate (R00434, EC 4.6.1.1). Catalysed by adenylate cyclase, class 2: BPP43_07825.
- ITP => IMP. ITP + H2O <=> IMP + Diphosphate (R00720, EC 3.6.1.66). Catalysed by XTP/dITP diphosphohydrolase: BPP43_03150; nucleoside triphosphate diphosphatase: BPP43_00630.
- alpha-D-Ribose 1-phosphate <=> D-Ribose 5-phosphate (R01057, EC 5.4.2.2, 5.4.2.7). Catalysed by phosphoglucomutase: BPP43_09310; phosphopentomutase: BPP43_06685.
- XTP => Xanthosine 5'-phosphate. XTP + H2O <=> Xanthosine 5'-phosphate + Diphosphate (R02720, EC 3.6.1.66). Catalysed by XTP/dITP diphosphohydrolase: BPP43_03150.
- dITP => 2'-Deoxyinosine 5'-phosphate. dITP + H2O <=> 2'-Deoxyinosine 5'-phosphate + Diphosphate (R03531, EC 3.6.1.66). Catalysed by XTP/dITP diphosphohydrolase: BPP43_03150.

The pathway described above: Purine metabolism - Brachyspira pilosicoli P43/6/78
KEGG pathway bpip00230
Class: Metabolism > Nucleotide metabolism

Modules complete in this genome:
- PRPP biosynthesis, ribose-5P => PRPP (M00005)
